1236608.7 (emmamglass/Bacterial_Pathogens_GENRE_Database): Folate biosynthesis
Organism: Moraxella catarrhalis BBH18
19 reactions and 14 genes.
The model file names no subsystems; reactions are grouped by the subsystem or pathway that their identifiers have in BiGG, VMH, KEGG or MetaCyc, so a group may be only a fragment of its pathway.
Identifiers like mct:MCR_0762 are KEGG genes, often of other species, which seem to stand in for this genome's matching genes.

1. Molybdenum Cofactor Biosynthesis Protein 1 (rxn24829_c), EC 4.1.99.18
   H2O + GTP => 8-amino-2,12,12-trihydroxy-4,4a,5a,6,9,10,11,11a,12,12a-decahydro-[1,3,2]dioxaphosphinino[4',5':5,6]pyrano[3,2-g]pteridine 2-oxide + PPi + H+  (cytosol)
   Genes: mct:MCR_0762

2. 7-carboxy-7-carbaguanine:ammonia ligase (ADP-forming) (rxn16824_c), EC 6.3.4.20
   2-amino-4-oxo-4,7-dihydro-3H-pyrrolo[2,3-d]pyrimidine-5-carboxylate + ATP + NH3 => 7-Cyano-7-deazaguanine + H2O + ADP + Phosphate + H+  (cytosol)
   Genes: mct:MCR_0872

3. 7-Aminomethyl-7-Carbaguanine:Nadp+ Oxidoreductase (rxn07436_c), EC 1.7.1.13
   2 NADP + Base Q <=> 7-Cyano-7-deazaguanine + 2 NADPH + 3 H+  (cytosol)
   Genes: mct:MCR_1430

4. Aminodeoxychorismate Synthase (rxn20499_c), EC 2.6.1.85
   L-Glutamine + Chorismate <=> ADC + L-Glutamate  (cytosol)
   Genes: mct:MCR_0223

5. Folylpolyglutamate synthase (rxn30129_c), EC 6.3.2.17
   ATP + L-Glutamate + Tetrahydrofolate <=> THF-L-glutamate + ADP + Phosphate + H+  (cytosol)
   Genes: mct:MCR_1422

6. Tetrahydrofolyl-[Glu](n):L-glutamate gamma-ligase (ADP-forming) (rxn15454_c), EC 6.3.2.17
   ATP + L-Glutamate <=> ADP + Phosphate + THF-L-glutamate  (cytosol)
   Genes: mct:MCR_1422

7. 7,8-dihydrofolate synthetase (rxn19488_c), EC 6.3.2.12, 6.3.2.17
   ATP + L-Glutamate + Dihydropteroate => ADP + Phosphate + H+ + Dihydrofolate  (cytosol)
   Genes: mct:MCR_1422

8. Aminodeoxychorismate Lyase (rxn19071_c), EC 4.1.3.38
   ADC => Pyruvate + H+ + ABEE  (cytosol)
   Genes: mct:MCR_0235

9. (2-amino-4-hydroxy-7,8-dihydropteridin-6-yl)methyl-diphosphate:4-aminobenzoate 2-amino-4-hydroxydihydropteridine-6-methenyltransferase (rxn30380_c), EC 2.5.1.15
   ABEE + 2-Amino-4-hydroxy-6-hydroxymethyl-7-8-dihydropteridinediphosphate => Dihydropteroate + PPi  (cytosol)
   Genes: mct:MCR_0684

10. 2-Amino-4-hydroxy-6-hydroxymethyl-7,8-dihydropteridine:4- (rxn30369_c), EC 2.5.1.15
   ABEE + 6-hydroxymethyl dihydropterin <=> H2O + Dihydropteroate  (cytosol)
   Genes: mct:MCR_0684

11. Gtp 8,9-Hydrolase (rxn00302_c), EC 3.5.4.16
   H2O + GTP => Formamidopyrimidine nucleoside triphosphate + H+  (cytosol)
   Genes: mct:MCR_1080 or fva:FV113G1_34140

12. Formamidopyrimidine Nucleoside Triphosphate Amidohydrolase (rxn03419_c), EC 3.5.4.16
   H2O + Formamidopyrimidine nucleoside triphosphate <=> 2,5-Diaminopyrimidine nucleoside triphosphate + Formate + H+  (cytosol)
   Genes: mct:MCR_1080 or fva:FV113G1_34140

13. 2,5-Diaminopyrimidine Nucleoside Triphosphate Mutase (rxn03421_c), EC 3.5.4.16
   2,5-Diaminopyrimidine nucleoside triphosphate <=> 2,5-Diamino-6-(5'-triphosphoryl-3',4'-trihydroxy-2'-oxopentyl)- amino-4-oxopyrimidine  (cytosol)
   Genes: mct:MCR_1080 or fva:FV113G1_34140

14. 2-Amino-4-Hydroxy-6-(Erythro-1,2,3-Trihydroxypropyl) Dihydropteridine Triphosphate Hydrolase (rxn03174_c), EC 3.5.4.16
   2,5-Diamino-6-(5'-triphosphoryl-3',4'-trihydroxy-2'-oxopentyl)- amino-4-oxopyrimidine => H2O + 7,8-Dihydroneopterin 3'-triphosphate  (cytosol)
   Genes: mct:MCR_1080 or fva:FV113G1_34140

15. 2-Amino-4-Hydroxy-6-(Erythro-1,2,3-Trihydroxypropyl) Dihydropteridine Triphosphate Lyase (rxn02986_c), EC 4.2.3.12
   7,8-Dihydroneopterin 3'-triphosphate <=> Triphosphate + 6-Pyruvoyltetrahydropterin  (cytosol)
   Genes: mct:MCR_0905

16. 7,8-Dihydroneopterin 3'-Triphosphate Acetaldehyde-Lyase (6-Carboxy-5,6,7,8-Tetrahydropterin And Triphosphate-Forming) (rxn16806_c), EC 4.1.2.50
   H2O + 7,8-Dihydroneopterin 3'-triphosphate <=> 2-amino-4-oxo-3,4,5,6,7,8-hexahydropteridine-6-carboxylate + Acetaldehyde + H+ + Triphosphate  (cytosol)
   Genes: mct:MCR_0905

17. 2-Amino-4-Hydroxy-6-(Erythro-1,2,3-Trihydroxypropyl) Dihydropteridine Triphosphate Phosphohydrolase (Alkaline Optimum) (rxn03167_c), EC 3.1.3.1
   3 H2O + 7,8-Dihydroneopterin 3'-triphosphate => Dihydroneopterin + 3 Phosphate + 2 H+  (cytosol)
   Genes: llm:llmg_1854

18. Dihydroneopterin Aldolase (rxn30368_c), EC 4.1.2.25
   Dihydroneopterin <=> Glycolaldehyde + 6-hydroxymethyl dihydropterin  (cytosol)
   Genes: mct:MCR_0890

19. 2-amino-4-hydroxy-6-hydroxymethyldihydropteridine diphosphokinase (rxn30396_c), EC 2.7.6.3
   6-hydroxymethyl dihydropterin + ATP <=> 2-Amino-4-hydroxy-6-hydroxymethyl-7-8-dihydropteridinediphosphate + AMP + 2 H+  (cytosol)
   Genes: mct:MCR_0891 or mct:MCR_1835